One subsystem of Lactobacillus paracasei strain 525_LPAR (Tjmoutinho/Lactobacillus), a genome-scale metabolic model of Lacticaseibacillus paracasei: 3 reactions and 3 genes.
The model file names no subsystems; reactions are grouped by the subsystem or pathway that their identifiers have in BiGG, VMH, KEGG or MetaCyc, so a group may be only a fragment of its pathway.

- ACTN <-> (S)-Acetoin in the cytosol. (R)-Acetoin racemase (EC 5.1.2.4), encoded by 1597_._26_._peg_._2870.
- NADH + H+ + Butanal <-> NAD + n-Butanol in the cytosol. rxn02527 (EC 1.1.1.-), encoded by 1597_._26_._peg_._1858.
- ATP + CoA + Acetoacetate -> PPi + AMP + H+ + Acetoacetyl-CoA in the cytosol. Acetoacetate:CoA ligase (AMP-forming) (EC 6.2.1.16), encoded by 1597_._26_._peg_._118.

Genes: 1597_._26_._peg_._2870, 1597_._26_._peg_._1858, 1597_._26_._peg_._118

Subsystem: Butanoate metabolism